One subsystem of AGORA2 Salmonella enterica subsp enterica serovar Enteritidis str 62 1976, a genome-scale metabolic model of Salmonella enterica subsp enterica serovar Enteritidis str 62 1976, version 2.01: 11 reactions and 2 genes.

- 5-Aminosalicylic Acid (Mesalamine) + Acetyl-CoA -> N-Acetyl-5-Aminosalicylic Acid + Coenzyme A in the cytosol. 5-aminosalicylic acid acetylation, encoded by 1079476.3.2887_48.peg.
- Chloramphenicol [periplasm] + proton [cytosol] + Nicotinamide adenine dinucleotide phosphate - reduced [cytosol] <-> Water [cytosol] + Nicotinamide adenine dinucleotide phosphate [cytosol] + Nitrosochloramphenicol [periplasm]. Chloramphenicol Microbiota nitroreduction, periplasmatic, no gene assigned.
- 4 proton [cytosol] + 0.5 O2 [cytosol] + Ubiquinol-8 [cytosol] -> Water [cytosol] + 4 proton [periplasm] + Ubiquinone-8 [cytosol]. Cytochrome Cbb3 oxidase (Ubiquinol), periplasmatic, no gene assigned.
- Clonazepam [periplasm] + 3 proton [cytosol] + 3 Nicotinamide adenine dinucleotide phosphate - reduced [cytosol] <-> 7-Aminoclonazepam [periplasm] + 2 Water [cytosol] + 3 Nicotinamide adenine dinucleotide phosphate [cytosol]. Clonazepam Microbiota nitroreduction, periplasmatic, no gene assigned.
- 5-Fluorocytosine + Water + proton -> 5-Fluorouracil + Ammonium in the cytosol. Cytosine Deaminase (5-Fluorocytosine), encoded by 1079476.3.1873.peg.
- ATP [cytosol] + Water [cytosol] + potassium [periplasm] -> ADP [cytosol] + proton [periplasm] + potassium [cytosol] + hydrogenphosphate [cytosol]. H+/K+ Gastric/Non-Gastric P-ATPase And ABC ATPase, periplasmatic (EC 3.6.3.10, 3.6.3.12), no gene assigned.
- Acetyl-CoA + Isoniazid <-> N-Acetylisoniazid + Coenzyme A in the cytosol. 5-aminosalicylic acid acetylation, encoded by 1079476.3.2887_48.peg.
- 3 proton [periplasm] + 3 Nicotinamide adenine dinucleotide phosphate - reduced [cytosol] + Nitrazepam, Benzalin, Neozepam [periplasm] <-> 7-Amino Nitrozepam [periplasm] + 2 Water [periplasm] + 3 Nicotinamide adenine dinucleotide phosphate [cytosol]. Nitrazepam Microbiota nitroreduction, periplasmatic, no gene assigned.
- 2-Demethylmenaquinol 8 [cytosol] + selenate [periplasm] -> 2-Demethylmenaquinone 8 [cytosol] + Water [periplasm] + selenite [periplasm]. Selenate reductase (2-demethylmenaquinone), periplasmatic, no gene assigned.
- Menaquinol 8 [cytosol] + selenate [periplasm] -> Water [periplasm] + Menaquinone 8 [cytosol] + selenite [periplasm]. Selenate reductase (Menaquinol), periplasmatic, no gene assigned.
- 2 proton [periplasm] + Nicotinamide adenine dinucleotide - reduced [cytosol] + Nicotinamide adenine dinucleotide phosphate [cytosol] -> 2 proton [cytosol] + Nicotinamide adenine dinucleotide [cytosol] + Nicotinamide adenine dinucleotide phosphate - reduced [cytosol]. NAD(P) transhydrogenase, periplasmatic (EC 1.6.1.1), no gene assigned.

Subsystem: Drug metabolism